Nitrogen metabolism in Escherichia coli BCE002 MS12
Subsystem of AGORA2 Escherichia coli BCE002 MS12, a genome-scale metabolic model of Escherichia coli BCE002 MS12, version 2.01. It holds 7 reactions and 6 genes.

1. carbamate hydro-lyase (CBMTHL), EC 4.2.1.104
   Cyanate + Water → Carbamate  (cytosol)
   Genes: ECBCE002MS12_RS20340 or WP_000616241.1
   MetaNetX MNXR17227

2. carbamate hydro-lyase (CBMTHL2), EC 4.2.1.104
   Carbamate + 2 proton ⇌ Carbon dioxide + Ammonium  (cytosol)
   Genes: WP_000616241.1 or ECBCE002MS12_RS20340
   MetaNetX MNXR81877

3. Cyanate C-N-lyase (CYNTCNL)
   Cyanate + proton + Bicarbonate ⇌ Carbamate + Carbon dioxide  (cytosol)
   Genes: WP_000616241.1 or ECBCE002MS12_RS20340

4. NADH:hydroxylamine oxidoreductase (HAMNOR)
   Water + Nicotinamide adenine dinucleotide + Ammonium ⇌ 2 proton + Hydroxylamine + Nicotinamide adenine dinucleotide - reduced  (cytosol)
   Genes: ECBCE002MS12_RS17825 or WP_000458817.1

5. nitric oxide dioxygenase (NODOx), EC 1.14.12.17
   Nicotinamide adenine dinucleotide - reduced + 2 Nitric oxide + 2 O2 → proton + Nicotinamide adenine dinucleotide + 2 Nitrate  (cytosol)
   Genes: 1116112.3.2845_87.peg
   MetaNetX MNXR3849

6. nitric oxide dioxygenase (NODOy), EC 1.14.12.17
   Nicotinamide adenine dinucleotide phosphate - reduced + 2 Nitric oxide + 2 O2 → proton + Nicotinamide adenine dinucleotide phosphate + 2 Nitrate  (cytosol)
   Genes: 1116112.3.2845_87.peg
   MetaNetX MNXR3850

7. Ureidoglycolate hydrolase (UGLYCH), EC 3.5.3.19
   Water + 2 proton + (-)-Ureidoglycolate → Carbon dioxide + glyoxylate + 2 Ammonium  (cytosol)
   Genes: ECBCE002MS12_RS19605
   MetaNetX MNXR84388

Genes: ECBCE002MS12_RS20340, WP_000616241.1, ECBCE002MS12_RS17825, WP_000458817.1, 1116112.3.2845_87.peg, ECBCE002MS12_RS19605